Cardiolipin Biosynthesis CL(i-14:0/23:0/24:0/i-24:0) (SMP0345155, PW350896)

Organism: Mus musculus
Category: Metabolite Pathway / Metabolic
Propagated by homology from PW290049

Description:
Cardiolipin (CL) is an important component of the inner mitochondrial membrane where it constitutes about 20% of the total lipid composition. It is essential for the optimal function of numerous enzymes that are involved in mitochondrial energy metabolism (Wikipedia). Cardiolipin biosynthesis occurs mainly in the mitochondria, but there also exists an alternative synthesis route for CDP-diacylglycerol that takes place in the endoplasmic reticulum. This second route may supplement this pathway. All membrane-localized enzymes are coloured dark green in the image. First, dihydroxyacetone phosphate (or glycerone phosphate) from glycolysis is used by the cytosolic enzyme glycerol-3-phosphate dehydrogenase [NAD(+)] to synthesize sn-glycerol 3-phosphate. Second, the mitochondrial outer membrane enzyme glycerol-3-phosphate acyltransferase esterifies an acyl-group to the sn-1 position of sn-glycerol 3-phosphate to form 1-acyl-sn-glycerol 3-phosphate (lysophosphatidic acid or LPA). Third, the enzyme 1-acyl-sn-glycerol-3-phosphate acyltransferase converts LPA into phosphatidic acid (PA or 1,2-diacyl-sn-glycerol 3-phosphate) by esterifying an acyl-group to the sn-2 position of the glycerol backbone. PA is then transferred to the inner mitochondrial membrane to continue cardiolipin synthesis. Fourth, magnesium-dependent phosphatidate cytidylyltransferase catalyzes the conversion of PA into CDP-diacylglycerol. Fifth, CDP-diacylglycerol--glycerol-3-phosphate 3-phosphatidyltransferase synthesizes phosphatidylglycerophosphate (PGP). Sixth, phosphatidylglycerophosphatase and protein-tyrosine phosphatase dephosphorylates PGP to form phosphatidylglycerol (PG). Last, cardiolipin synthase catalyzes the synthesis of cardiolipin by transferring a phosphatidyl group from a second CDP-diacylglycerol to PG. It requires a divalent metal cation cofactor.

Reactions among these elements:
1. Dihydroxyacetone phosphate + NADH => Glycerol 3-phosphate + NAD; catalyst: Glycerol-3-phosphate dehydrogenase [NAD(+)], cytoplasmic (Gpd1)
2. Isotetradecanoyl-CoA + Glycerol 3-phosphate => Coenzyme A + LysoPA(i-14:0/0:0); catalyst: Glycerol-3-phosphate acyltransferase

Proteins:
Glycerol-3-phosphate dehydrogenase [NAD(+)], cytoplasmic (Gpd1, P13707); Glycerol-3-phosphate dehydrogenase [NAD(+)], cytoplasmic (Gpd1, Q5DTS5); 1-Acyl-sn-glycerol-3-phosphate acyltransferase epsilon (Agpat5, Q9D1E8); 1-acyl-sn-glycerol-3-phosphate acyltransferase epsilon (Agpat5, Q8CGN6); Phosphatidate cytidylyltransferase 2 (Cds2, Q99L43); Phosphatidate cytidylyltransferase 2 (Cds2, Q6NSU1); CDP-diacylglycerol--glycerol-3-phosphate 3-phosphatidyltransferase, mitochondrial (Pgs1, Q8BHF7); CDP-diacylglycerol--glycerol-3-phosphate 3-phosphatidyltransferase, mitochondrial (Pgs1, Q8R4R7); Phosphatidylglycerophosphatase and protein-tyrosine phosphatase 1 (Ptpmt1, Q66GT5); Phosphatidylglycerophosphatase and protein-tyrosine phosphatase 1 (Ptpmt1, Q9D622); Glycerol-3-phosphate acyltransferase; Cardiolipin synthase

Genes in the diagram:
Gpam, Crls1

Metabolites:
Coenzyme A; Cytidine monophosphate; Cytidine triphosphate; Dihydroxyacetone phosphate; Glycerol 3-phosphate; Hydrogen Ion; Isotetradecanoyl-CoA; LysoPA(i-14:0/0:0); NAD; NADH; PG(16:0/16:0); Phosphate; Pyrophosphate; Water

References:
PMID 3027100, PMID 3755721, PMID 3015943, PMID 1721057, PMID 16682971, PMID 16141072